# Nonribosomal peptide structures - Bacillus subtilis subsp. subtilis BAB-1
KEGG pathway bsy01054
Organism: Bacillus subtilis subsp. subtilis BAB-1 (Prokaryotes > Bacteria > Bacilli > Bacillus)
Derived from the reference map by orthology, which does not show that the pathway is active here.
Class: Metabolism > Metabolism of terpenoids and polyketides

## Genes
I653_01770: surfactin synthetase [K15656]
I653_09515: Plipastatin synthetase [K15667]
I653_09510: plipastatin synthetase [K15668]
I653_09540: plipastatin synthetase [K15664]
I653_09535: plipastatin synthetase [K15665]
